Inositol phosphate metabolism in Carnobacterium maltaromaticum
Subsystem of Carnobacterium_maltaromaticum_S47_bc42_testmultiplegenomes (TheMEMOLab/SalmonMicrobialGenomeAtlas_SMGA), a genome-scale metabolic model of Carnobacterium maltaromaticum. It holds 6 reactions and 9 genes.
The model file names no subsystems; reactions are grouped by the subsystem or pathway that their identifiers have in BiGG, VMH, KEGG or MetaCyc, so a group may be only a fragment of its pathway.

1. 1D myo Inositol 1 phosphate phosphohydrolase (R_rxn00881), EC 3.1.3.25
   H2O + 1D-myo-Inositol 1-phosphate => Phosphate + Myo-Inositol  (cytosol)
   Genes: Carnobacterium_maltaromaticum_S47_bc42__testmultiplegenomes.RAST.CDS.1598

2. 1D myo Inositol 4 phosphate phosphohydrolase (R_rxn00882), EC 3.1.3.25
   H2O + 1D-myo-Inositol 4-phosphate => Phosphate + Myo-Inositol  (cytosol)
   Genes: Carnobacterium_maltaromaticum_S47_bc42__testmultiplegenomes.RAST.CDS.1598

3. 2 4 63 5 Pentahydroxycyclohexanone hydro lyase (R_rxn02007), EC 4.2.1.44
   2-Inosose => H2O + D-2,3-Diketo 4-deoxy-epi-inositol  (cytosol)
   Genes: Carnobacterium_maltaromaticum_S47_bc42__testmultiplegenomes.RAST.CDS.845 or Carnobacterium_maltaromaticum_S47_bc42__testmultiplegenomes.RAST.CDS.2622

4. 5 Deoxy glucuranate isomerase (R_rxn12146), EC 5.3.1.-
   5dgclur <=> 2-Deoxy-5-keto-D-gluconic acid  (cytosol)
   Genes: Carnobacterium_maltaromaticum_S47_bc42__testmultiplegenomes.RAST.CDS.2629 or Carnobacterium_maltaromaticum_S47_bc42__testmultiplegenomes.RAST.CDS.2628

5. ATP 5 dehydro 2 deoxy D gluconate 6 phosphotransferase (R_rxn03023), EC 2.7.1.92
   ATP + 2-Deoxy-5-keto-D-gluconic acid => ADP + H+ + 2-Deoxy-5-keto-D-gluconic acid 6-phosphate  (cytosol)
   Genes: Carnobacterium_maltaromaticum_S47_bc42__testmultiplegenomes.RAST.CDS.2627 or Carnobacterium_maltaromaticum_S47_bc42__testmultiplegenomes.RAST.CDS.2626

6. 2 Deoxy 5 keto D gluconic acid 6 phosphate Dihydroxyacetone phosphate lyase (R_rxn01176), EC 4.1.2.29
   2-Deoxy-5-keto-D-gluconic acid 6-phosphate <=> Dihydroxyacetone phosphate + Malonate semialdehyde  (cytosol)
   Genes: Carnobacterium_maltaromaticum_S47_bc42__testmultiplegenomes.RAST.CDS.2619 or Carnobacterium_maltaromaticum_S47_bc42__testmultiplegenomes.RAST.CDS.2618

Genes: Carnobacterium_maltaromaticum_S47_bc42__testmultiplegenomes.RAST.CDS.1598, Carnobacterium_maltaromaticum_S47_bc42__testmultiplegenomes.RAST.CDS.2619, Carnobacterium_maltaromaticum_S47_bc42__testmultiplegenomes.RAST.CDS.2618, Carnobacterium_maltaromaticum_S47_bc42__testmultiplegenomes.RAST.CDS.845, Carnobacterium_maltaromaticum_S47_bc42__testmultiplegenomes.RAST.CDS.2622, Carnobacterium_maltaromaticum_S47_bc42__testmultiplegenomes.RAST.CDS.2627, Carnobacterium_maltaromaticum_S47_bc42__testmultiplegenomes.RAST.CDS.2626, Carnobacterium_maltaromaticum_S47_bc42__testmultiplegenomes.RAST.CDS.2629, Carnobacterium_maltaromaticum_S47_bc42__testmultiplegenomes.RAST.CDS.2628